A KEGG organism pathway
Organism: Undibacterium sp. YM2 (Prokaryotes > Bacteria > Betaproteobacteria > Undibacterium)
Derived from the reference map by orthology, which does not show that the pathway is active here.
Only part of this genome's gene assignments is listed here.

## Reaction sequence 1 (genes listed for only part of it)
1. L-Aspartate => 4-Phospho-L-aspartate. ATP + L-Aspartate <=> ADP + 4-Phospho-L-aspartate (R00480, EC 2.7.2.4). Catalysed by aspartate kinase: UNDYM_5789.
2. 4-Phospho-L-aspartate => L-Aspartate 4-semialdehyde. L-Aspartate 4-semialdehyde + Orthophosphate + NADP+ <=> 4-Phospho-L-aspartate + NADPH + H+ (R02291, EC 1.2.1.11). Catalysed by aspartate-semialdehyde dehydrogenase: asd (UNDYM_1985), asd (UNDYM_5401).
3. L-Aspartate 4-semialdehyde <=> L-Homoserine. L-Homoserine + NAD+ <=> L-Aspartate 4-semialdehyde + NADH + H+ (R01773, EC 1.1.1.3). Catalysed by homoserine dehydrogenase: hom (UNDYM_2451). Alternatively: L-Homoserine + NADP+ <=> L-Aspartate 4-semialdehyde + NADPH + H+ (R01775, EC 1.1.1.3). Catalysed by homoserine dehydrogenase: hom.
4. L-Homoserine <=> O-Succinyl-L-homoserine. Succinyl-CoA + L-Homoserine <=> CoA + O-Succinyl-L-homoserine (R01777, EC 2.3.1.46). Catalysed by homoserine O-acetyltransferase/O-succinyltransferase: metX (UNDYM_5275).
5. O-Succinyl-L-homoserine => L-Cystathionine. Reaction R03260.
6. From the product of step 3: L-Homoserine => O-Phospho-L-homoserine. Reaction R01771.
7. O-Phospho-L-homoserine => L-Cystathionine. Reaction R13363.
8. L-Cystathionine => L-Homocysteine. L-Cystathionine + H2O <=> L-Homocysteine + Ammonia + Pyruvate (R01286, EC 4.4.1.13). Catalysed by cysteine-S-conjugate beta-lyase: UNDYM_2807.
9. L-Homocysteine => L-Methionine. 5-Methyltetrahydrofolate + L-Homocysteine <=> Tetrahydrofolate + L-Methionine (R00946, EC 2.1.1.13). Catalysed by 5-methyltetrahydrofolate--homocysteine methyltransferase: metH (UNDYM_5428). Alternatively: 5-Methyltetrahydropteroyltri-L-glutamate + L-Homocysteine <=> Tetrahydropteroyltri-L-glutamate + L-Methionine (R04405, EC 2.1.1.14). Catalysed by 5-methyltetrahydropteroyltriglutamate--homocysteine methyltransferase: metE (UNDYM_3759).

## Reaction sequence 2 (genes listed for only part of it)
1. L-Methionine => S-Adenosyl-L-methionine. Orthophosphate + Diphosphate + S-Adenosyl-L-methionine <=> ATP + L-Methionine + H2O (R00177, EC 2.5.1.6). Catalysed by S-adenosylmethionine synthetase: metK (UNDYM_4694).
2. S-Adenosyl-L-methionine => S-Adenosyl-L-homocysteine. Reaction R04858.
3. S-Adenosyl-L-homocysteine => L-Homocysteine. S-Adenosyl-L-homocysteine + H2O <=> Adenosine + L-Homocysteine (R00192, EC 3.13.2.1). Catalysed by adenosylhomocysteinase: ahcY (UNDYM_0490).
4. L-Serine + L-Homocysteine => L-Cystathionine. Reaction R01290.

## Further reactions
  Methanethiol => L-Methionine. O-Acetyl-L-homoserine + Methanethiol <=> L-Methionine + Acetate (R00651, EC 2.5.1.49). Catalysed by O-acetylhomoserine (thiol)-lyase: metY (UNDYM_0203), cysD (UNDYM_2746), UNDYM_2880.
  5'-Methylthioadenosine => 5'-S-Methyl-5'-thioinosine. 5'-Methylthioadenosine + H2O <=> 5'-S-Methyl-5'-thioinosine + Ammonia (R09660, EC 3.5.4.31). Catalysed by 5-methylthioadenosine/S-adenosylhomocysteine deaminase: mtaD (UNDYM_1898).
  S-Inosyl-L-homocysteine => S-Adenosyl-L-homocysteine. S-Adenosyl-L-homocysteine + H2O <=> S-Inosyl-L-homocysteine + Ammonia (R00193, EC 3.5.4.28). Catalysed by 5-methylthioadenosine/S-adenosylhomocysteine deaminase: mtaD.
  L-Homoserine => O-Acetyl-L-homoserine. Acetyl-CoA + L-Homoserine <=> CoA + O-Acetyl-L-homoserine (R01776, EC 2.3.1.31). Catalysed by homoserine O-acetyltransferase/O-succinyltransferase: metX.
  O-Acetyl-L-homoserine => L-Homocysteine. O-Acetyl-L-homoserine + Hydrogen sulfide <=> L-Homocysteine + Acetate (R01287, EC 2.5.1.49). Catalysed by O-acetylhomoserine (thiol)-lyase: metY, cysD, UNDYM_2880.
  O-Acetyl-L-homoserine => L-Homocysteine. O-Acetyl-L-homoserine + Thiosulfate + Thioredoxin + H+ <=> L-Homocysteine + Sulfite + Thioredoxin disulfide + Acetate (R02026). Catalysed by O-acetylhomoserine (thiol)-lyase: metY, cysD, UNDYM_2880.
  (S)-2-Aminobutanoate => gamma-L-Glutamyl-L-2-aminobutyrate. ATP + L-Glutamate + (S)-2-Aminobutanoate <=> ADP + Orthophosphate + gamma-L-Glutamyl-L-2-aminobutyrate (R10993, EC 6.3.2.2). Catalysed by glutamate---cysteine ligase: gshA (UNDYM_5281), gshA (UNDYM_5332).
  L-Cysteine <=> Pyruvate. L-Cysteine + H2O <=> Hydrogen sulfide + Pyruvate + Ammonia (R00782, EC 4.4.1.13). Catalysed by cysteine-S-conjugate beta-lyase: UNDYM_2807.
  L-Cysteine <=> D-Cysteine (R00903, EC 5.1.1.10). Catalysed by amino-acid racemase: ygeA (UNDYM_0541).
  L-Cystine => Thiocysteine. L-Cystine + H2O <=> Pyruvate + Ammonia + Thiocysteine (R02408, EC 4.4.1.13). Catalysed by cysteine-S-conjugate beta-lyase: UNDYM_2807.
  O-Phospho-L-serine <=> 3-Phosphonooxypyruvate. O-Phospho-L-serine + 2-Oxoglutarate <=> 3-Phosphonooxypyruvate + L-Glutamate (R04173, EC 2.6.1.52). Catalysed by phosphoserine aminotransferase: serC (UNDYM_3581).
  O-Acetyl-L-serine => S-Sulfo-L-cysteine. O-Acetyl-L-serine + Thiosulfate <=> S-Sulfo-L-cysteine + Acetate (R03132, EC 2.5.1.144). Catalysed by S-sulfo-L-cysteine synthase (O-acetyl-L-serine-dependent): cysM (UNDYM_3567).
  (2R)-3-Sulfolactate <=> 3-Sulfopyruvate. (2R)-3-Sulfolactate + NAD+ <=> 3-Sulfopyruvate + NADH + H+ (R07136, EC 1.1.1.37). Catalysed by malate dehydrogenase: mdH (UNDYM_2802).

The pathway described above: Cysteine and methionine metabolism - Undibacterium sp. YM2
KEGG pathway uny00270
Class: Metabolism > Amino acid metabolism

Cysteine and methionine are sulfur-containing amino acids. Cysteine is synthesized from serine through different pathways in different organism groups. In bacteria and plants, cysteine is converted from serine (via acetylserine) by transfer of hydrogen sulfide. In animals, methionine-derived homocysteine is used as sulfur source and its condensation product with serine (cystathionine) is converted to cysteine. Cysteine is metabolized to pyruvate in multiple routes. Methionine is an essential amino acid, which animals cannot synthesize. In bacteria and plants, methionine is synthesized from aspartate. S-Adenosylmethionine (SAM), synthesized from methionine and ATP, is a methyl group donor in many important transfer reactions including DNA methylation for regulation of gene expression. SAM may also be used to regenerate methionine in the methionine salvage pathway.
